One subsystem of C_symbiosum (DriesClose/Validation-PaRMMoSaHN), a genome-scale metabolic model of an organism or community that the file does not name: 103 reactions and 15 genes.

reaction | equation | compartment | EC | gene rule | PMID
Succinyl-CoA:acetyl-CoA C-acyltransferase | CoA + 3-Oxoadipyl-CoA → Acetyl-CoA + Succinyl-CoA | cytosol | 2.3.1.9, 2.3.1.16 | NOEMGP_10645 or NOEMGP_14215 or NOEMGP_15040 | -
Acetyl-CoA:acetyl-CoA C-acetyltransferase | 2 Acetyl-CoA ⇌ CoA + Acetoacetyl-CoA | cytosol | 2.3.1.16, 2.3.1.9 | NOEMGP_10645 or NOEMGP_14215 or NOEMGP_15040 | -
(S)-3-Hydroxybutanoyl-CoA:NAD+ oxidoreductase | NAD + (S)-3-Hydroxybutyryl-CoA ⇌ H+ + NADH + Acetoacetyl-CoA | cytosol | 1.1.1.35 | NOEMGP_10635 or NOEMGP_14205 or NOEMGP_15045 | -
acetyl-CoA:propanoyl-CoA 2-C-acetyltransferase | Acetyl-CoA + Propionyl-CoA ⇌ CoA + 2-Methylacetoacetyl-CoA | cytosol | 2.3.1.9, 2.3.1.16 | NOEMGP_10645 or NOEMGP_14215 or NOEMGP_15040 | -
butanoyl-CoA:acetyl-CoA C-butanoyltransferase | Acetyl-CoA + Butyryl-CoA ⇌ CoA + 3-Oxohexanoyl-CoA | cytosol | 2.3.1.9, 2.3.1.16 | NOEMGP_10645 or NOEMGP_14215 or NOEMGP_15040 | -
(S)-Hydroxyhexanoyl-CoA:NAD+ oxidoreductase | NAD + (S)-Hydroxyhexanoyl-CoA ⇌ H+ + NADH + 3-Oxohexanoyl-CoA | cytosol | 1.1.1.35 | NOEMGP_10635 or NOEMGP_14205 or NOEMGP_15045 | -
Octanoyl-CoA:acetyl-CoA C-acyltransferase | Acetyl-CoA + Octanoyl-CoA ⇌ CoA + 3-Oxodecanoyl-CoA | cytosol | 2.3.1.9, 2.3.1.16 | NOEMGP_10645 or NOEMGP_14215 or NOEMGP_15040 | -
(S)-Hydroxydecanoyl-CoA:NAD+ oxidoreductase | NAD + (S)-Hydroxydecanoyl-CoA ⇌ H+ + NADH + 3-Oxodecanoyl-CoA | cytosol | 1.1.1.35 | NOEMGP_10635 or NOEMGP_14205 or NOEMGP_15045 | -
myristoyl-CoA:acetylCoA C-myristoyltransferase | Acetyl-CoA + Myristoyl-CoA ⇌ CoA + 3-Oxopalmitoyl-CoA | cytosol | 2.3.1.9, 2.3.1.16 | NOEMGP_10645 or NOEMGP_14215 or NOEMGP_15040 | -
(S)-3-Hydroxyhexadecanoyl-CoA:NAD+ oxidoreductase | NAD + (S)-3-Hydroxyhexadecanoyl-CoA ⇌ H+ + NADH + 3-Oxopalmitoyl-CoA | cytosol | 1.1.1.35 | NOEMGP_10635 or NOEMGP_14205 or NOEMGP_15045 | -
Decanoyl-CoA:acetyl-CoA C-acyltransferase | Acetyl-CoA + Decanoyl-CoA ⇌ CoA + 3-Oxododecanoyl-CoA | cytosol | 2.3.1.9, 2.3.1.16 | NOEMGP_10645 or NOEMGP_14215 or NOEMGP_15040 | -
(S)-3-Hydroxydodecanoyl-CoA:NAD+ oxidoreductase | NAD + (S)-3-Hydroxydodecanoyl-CoA ⇌ H+ + NADH + 3-Oxododecanoyl-CoA | cytosol | 1.1.1.35 | NOEMGP_10635 or NOEMGP_14205 or NOEMGP_15045 | -
Hexanoyl-CoA:acetyl-CoA C-acyltransferase | Acetyl-CoA + Hexanoyl-CoA ⇌ CoA + 3-Oxooctanoyl-CoA | cytosol | 2.3.1.9, 2.3.1.16 | NOEMGP_10645 or NOEMGP_14215 or NOEMGP_15040 | -
(S)-Hydroxyoctanoyl-CoA:NAD+ oxidoreductase | NAD + (S)-Hydroxyoctanoyl-CoA ⇌ H+ + NADH + 3-Oxooctanoyl-CoA | cytosol | 1.1.1.35 | NOEMGP_10635 or NOEMGP_14205 or NOEMGP_15045 | -
rxn03796 | CoA + Benzoyl acetyl-CoA ⇌ H+ + Acetyl-CoA + Benzoyl-CoA | cytosol | 2.3.1.9, 2.3.1.16 | NOEMGP_10645 or NOEMGP_14215 or NOEMGP_15040 | -
Acyl-CoA:acetyl-CoA C-acyltransferase | Acetyl-CoA + Acyl-CoA ⇌ CoA + 3-Oxoacyl-CoA | cytosol | 2.3.1.9, 2.3.1.16 | NOEMGP_10645 or NOEMGP_14215 or NOEMGP_15040 | -
(3S)-3-Hydroxyacyl-CoA:NAD+ oxidoreductase | NAD + (S)-3-Hydroxyacyl-CoA ⇌ H+ + NADH + 3-Oxoacyl-CoA | cytosol | 1.1.1.35 | NOEMGP_10635 or NOEMGP_14205 or NOEMGP_15045 | -
Lauroyl-CoA:acetyl-CoA C-acyltransferase | Acetyl-CoA + Lauroyl-CoA ⇌ CoA + 3-Oxotetradecanoyl-CoA | cytosol | 2.3.1.9, 2.3.1.16 | NOEMGP_10645 or NOEMGP_14215 or NOEMGP_15040 | -
(S)-3-Hydroxytetradecanoyl-CoA:NAD+ oxidoreductase | H+ + NADH + 3-Oxotetradecanoyl-CoA → NAD + (S)-3-Hydroxytetradecanoyl-CoA | cytosol | 1.1.1.35 | NOEMGP_10635 or NOEMGP_14205 or NOEMGP_15045 | -
(S)-3-Hydroxytetradecanoyl-CoA hydro-lyase | (S)-3-Hydroxytetradecanoyl-CoA ⇌ H2O + (2E)-Tetradecenoyl-CoA | cytosol | 4.2.1.74 | NOEMGP_10640 or NOEMGP_10675 or NOEMGP_14210 or NOEMGP_15035 | -
rxn07681 | Acetyl-CoA + OPC6-CoA ⇌ CoA + 3-Oxo-OPC8-CoA | cytosol | 2.3.1.9, 2.3.1.16 | NOEMGP_10645 or NOEMGP_14215 or NOEMGP_15040 | -
rxn07680 | NAD + 3-Hydroxy-OPC8-CoA ⇌ H+ + NADH + 3-Oxo-OPC8-CoA | cytosol | 1.1.1.35 | NOEMGP_10635 or NOEMGP_14205 or NOEMGP_15045 | -
rxn07685 | Acetyl-CoA + OPC4-CoA ⇌ CoA + 3-Oxo-OPC6-CoA | cytosol | 2.3.1.9, 2.3.1.16 | NOEMGP_10645 or NOEMGP_14215 or NOEMGP_15040 | -
rxn07684 | NAD + 3-Hydroxy-OPC6-CoA ⇌ H+ + NADH + 3-Oxo-OPC6-CoA | cytosol | 1.1.1.35 | NOEMGP_10635 or NOEMGP_14205 or NOEMGP_15045 | -
rxn07689 | Acetyl-CoA + (+)-7-Isojasmonic acid CoA ⇌ CoA + 3-Oxo-OPC4-CoA | cytosol | 2.3.1.9, 2.3.1.16 | NOEMGP_10645 or NOEMGP_14215 or NOEMGP_15040 | -
rxn07688 | NAD + 3-Hydroxy-OPC4-CoA ⇌ H+ + NADH + 3-Oxo-OPC4-CoA | cytosol | 1.1.1.35 | NOEMGP_10635 or NOEMGP_14205 or NOEMGP_15045 | -
rxn07727 | Acetyl-CoA + (4Z,7Z,10Z,13Z,16Z,19Z)-Docosahexaenoyl-CoA ⇌ CoA + (6Z,9Z,12Z,15Z,18Z,21Z)-3-Oxotetracosahexa-6,9,12,15,18,21-enoyl-CoA | cytosol | 2.3.1.9, 2.3.1.16 | NOEMGP_10645 or NOEMGP_14215 or NOEMGP_15040 | -
rxn07726 | NAD + (6Z,9Z,12Z,15Z,18Z,21Z)-3-Hydroxytetracosahexa-6,9,12,15,18,21- enoyl-CoA ⇌ H+ + NADH + (6Z,9Z,12Z,15Z,18Z,21Z)-3-Oxotetracosahexa-6,9,12,15,18,21-enoyl-CoA | cytosol | 1.1.1.35, 1.1.1.211 | NOEMGP_10635 or NOEMGP_14205 or NOEMGP_15045 | -
rxn07743 | Acetyl-CoA + (4Z,7Z,10Z,13Z,16Z)-Docosapentaenoyl-CoA ⇌ CoA + (6Z,9Z,12Z,15Z,18Z)-3-Oxotetracosapenta-6,9,12,15,18-enoyl-CoA | cytosol | 2.3.1.9, 2.3.1.16 | NOEMGP_10645 or NOEMGP_14215 or NOEMGP_15040 | -
rxn07742 | NAD + (6Z,9Z,12Z,15Z,18Z)-3-Hydroxytetracosapenta-6,9,12,15,18-enoyl-CoA ⇌ H+ + NADH + (6Z,9Z,12Z,15Z,18Z)-3-Oxotetracosapenta-6,9,12,15,18-enoyl-CoA | cytosol | 1.1.1.35, 1.1.1.211 | NOEMGP_10635 or NOEMGP_14205 or NOEMGP_15045 | -
7-methyl-3-oxo-6-octenoyl-CoA:acetyl-CoA C-acyltransferase | CoA + 7-Methyl-3-oxo-6-octenoyl-CoA ⇌ Acetyl-CoA + 5-Methylhex-4-enoyl-CoA | cytosol | 2.3.1.9, 2.3.1.16 | NOEMGP_10645 or NOEMGP_14215 or NOEMGP_15040 | -
3-methylcrotonyl-CoA:acetyl-CoA C-acyltransferase | CoA + 5-Methyl-3-oxo-4-hexenoyl-CoA ⇌ H+ + Acetyl-CoA + Dimethylacryloyl-CoA | cytosol | 2.3.1.9, 2.3.1.16 | NOEMGP_10645 or NOEMGP_14215 or NOEMGP_15040 | -
3-Hydroxyisopentyl-CoA hydro-lyase | 3-Hydroxyisovaleryl-CoA ⇌ H2O + H+ + Dimethylacryloyl-CoA | cytosol | 4.2.1.17 | NOEMGP_10640 or NOEMGP_10675 or NOEMGP_14210 or NOEMGP_15035 | -
Butanoate:CoA ligase (AMP-forming) | ATP + CoA + Butyrate → PPi + H+ + AMP + Butyryl-CoA | cytosol | 6.2.1.3 | - | -
Palmitate:CoA ligase (AMP-forming) | ATP + CoA + Palmitate → PPi + H+ + AMP + Palmitoyl-CoA | cytosol | 6.2.1.3 | - | -
2-Methylpropanoyl-CoA:oxygen 2,3-oxidoreductase | O2 + 2 Isobutyryl-CoA → 2 H2O + 2 Methacrylyl-CoA | cytosol | 1.3.8.1 | NOEMGP_08315 or NOEMGP_09935 or NOEMGP_10630 or NOEMGP_10690 or NOEMGP_13935 | -
(S)-3-Hydroxyisobutyryl-CoA hydro-lyase | H2O + Methacrylyl-CoA ⇌ (S)-3-Hydroxyisobutyryl-CoA | cytosol | 4.2.1.17 | NOEMGP_10640 or NOEMGP_10675 or NOEMGP_14210 or NOEMGP_15035 | -
Enoyl-CoA hydratase | H2O + H+ + Methacrylyl-CoA ⇌ 3-Hydroxyisobutyryl-CoA | cytosol | 4.2.1.17 | NOEMGP_10640 or NOEMGP_10675 or NOEMGP_14210 or NOEMGP_15035 | -
(S)-3-Hydroxybutanoyl-CoA hydro-lyase | (S)-3-Hydroxybutyryl-CoA ⇌ H2O + Crotonyl-CoA | cytosol | 4.2.1.55 | NOEMGP_10640 or NOEMGP_10675 or NOEMGP_14210 or NOEMGP_15035 | -
Butanoyl-CoA:oxygen 2-oxidoreductase | Crotonyl-CoA + FADH2 → H+ + FAD + Butyryl-CoA | cytosol | 1.3.8.1 | NOEMGP_08315 or NOEMGP_09935 or NOEMGP_10630 or NOEMGP_10690 or NOEMGP_13935 | -
(3R)-3-Hydroxybutanoyl-CoA hydro-lyase | (R)-3-Hydroxybutanoyl-CoA ⇌ H2O + Crotonyl-CoA | cytosol | 4.2.1.55 | NOEMGP_10640 or NOEMGP_10675 or NOEMGP_14210 or NOEMGP_15035 | -
rxn03874 | H2O + H+ + Crotonyl-CoA ⇌ 3-Hydroxybutanoyl-CoA | cytosol | 4.2.1.55 | NOEMGP_10640 or NOEMGP_10675 or NOEMGP_14210 or NOEMGP_15035 | -
3-Hydroxypropionyl-CoA hydro-lyase | 3-Hydroxypropanoyl-CoA ⇌ H2O + Acrylyl-CoA | cytosol | 4.2.1.116 | NOEMGP_10640 or NOEMGP_10675 or NOEMGP_14210 or NOEMGP_15035 | -
(S)-2-methylbutanoyl-CoA:oxygen 2,3-oxidoreductase | O2 + 2 2-Methylbutyryl-CoA → 2 H2O + 2 Tiglyl-CoA | cytosol | 1.3.8.1 | NOEMGP_08315 or NOEMGP_09935 or NOEMGP_10630 or NOEMGP_10690 or NOEMGP_13935 | -
(2S,3S)-3-Hydroxy-2-methylbutanoyl-CoA hydro-liase | 2-methyl-3-hydroxy-butyryl-CoA ⇌ H2O + Tiglyl-CoA | cytosol | 4.2.1.17 | NOEMGP_10640 or NOEMGP_10675 or NOEMGP_14210 or NOEMGP_15035 | -
Enoyl-CoA-hydratase-1 | H2O + H+ + Tiglyl-CoA ⇌ 3-Hydroxy-2-methyl-butyryl-CoA | cytosol | 4.2.1.17 | NOEMGP_10640 or NOEMGP_10675 or NOEMGP_14210 or NOEMGP_15035 | -
(S)-3-Hydroxydodecanoyl-CoA hydro-lyase | (S)-3-Hydroxydodecanoyl-CoA ⇌ H2O + (2E)-Dodecenoyl-CoA | cytosol | 4.2.1.74 | NOEMGP_10640 or NOEMGP_10675 or NOEMGP_14210 or NOEMGP_15035 | -
(S)-3-Hydroxyhexadecanoyl-CoA hydro-lyase | (S)-3-Hydroxyhexadecanoyl-CoA ⇌ H2O + (2E)-Hexadecenoyl-CoA | cytosol | 4.2.1.74 | NOEMGP_10640 or NOEMGP_10675 or NOEMGP_14210 or NOEMGP_15035 | -
(S)-Hydroxydecanoyl-CoA hydro-lyase | (S)-Hydroxydecanoyl-CoA ⇌ H2O + (2E)-Decenoyl-CoA | cytosol | 4.2.1.74 | NOEMGP_10640 or NOEMGP_10675 or NOEMGP_14210 or NOEMGP_15035 | -
(S)-Hydroxyoctanoyl-CoA hydro-lyase | (S)-Hydroxyoctanoyl-CoA ⇌ H2O + (2E)-Octenoyl-CoA | cytosol | 4.2.1.74 | NOEMGP_10640 or NOEMGP_10675 or NOEMGP_14210 or NOEMGP_15035 | -
(S)-Hydroxyhexanoyl-CoA hydro-lyase | (S)-Hydroxyhexanoyl-CoA ⇌ H2O + (2E)-Hexenoyl-CoA | cytosol | 4.2.1.74 | NOEMGP_10640 or NOEMGP_10675 or NOEMGP_14210 or NOEMGP_15035 | -
Hexanoyl-CoA:(acceptor) 2,3-oxidoreductase | H+ + FAD + Hexanoyl-CoA ⇌ FADH2 + (2E)-Hexenoyl-CoA | cytosol | 1.3.8.1 | NOEMGP_08315 or NOEMGP_09935 or NOEMGP_10630 or NOEMGP_10690 or NOEMGP_13935 | -
3alpha,7alpha,24-trihydroxy-5beta-cholestanoyl-CoA:NAD+ oxidoreductase | NAD + 3alpha,7alpha,24-Trihydroxy-5beta-cholestanoyl-CoA ⇌ H+ + NADH + 3alpha,7alpha-Dihydroxy-5beta-24-oxocholestanoyl-CoA | cytosol | 1.1.1.35 | NOEMGP_10635 or NOEMGP_14205 or NOEMGP_15045 | -
acetyl-CoA C-acyltransferase, putative / 3-ketoacyl-CoA thiolase, putative | CoA + 3alpha,7alpha-Dihydroxy-5beta-24-oxocholestanoyl-CoA → Propionyl-CoA + Chenodeoxyglycocholoyl-CoA | cytosol | 2.3.1.9, 2.3.1.16 | NOEMGP_10645 or NOEMGP_14215 or NOEMGP_15040 | -
3alpha,7alpha,12alpha,24-tetrahydroxy-5beta-cholestanoyl-CoA:NAD+ oxidoreductase | NAD + 3alpha,7alpha,12alpha,24-Tetrahydroxy-5beta-cholestanoyl-CoA ⇌ H+ + NADH + 3alpha,7alpha,12alpha-Trihydroxy-5beta-24-oxocholestanoyl-CoA | cytosol | 1.1.1.35 | NOEMGP_10635 or NOEMGP_14205 or NOEMGP_15045 | -
3alpha,7alpha,12alpha,24-tetrahydroxy-5beta-cholestanoyl-CoA:NAD+ oxidoreductase | NAD + (24R,25R)-3alpha,7alpha,12alpha,24-Tetrahydroxy-5beta-cholestan-26- oyl-CoA ⇌ H+ + NADH + 3alpha,7alpha,12alpha-Trihydroxy-5beta-24-oxocholestanoyl-CoA | cytosol | 1.1.1.35 | NOEMGP_10635 or NOEMGP_14205 or NOEMGP_15045 | -
(3S)-3-Hydroxyacyl-CoA:NAD+ oxidoreductase | NAD + (Hydroxymethylphenyl)succinyl-CoA ⇌ H+ + NADH + Benzoylsuccinyl-CoA | cytosol | 1.1.1.35 | NOEMGP_10635 or NOEMGP_14205 or NOEMGP_15045 | -
cis-2-Methyl-5-isopropylhexa-2,5-dienoyl-CoA hydro-lyase | H2O + cis-2-Methyl-5-isopropylhexa-2,5-dienoyl-CoA ⇌ 3-Hydroxy-2,6-dimethyl-5-methylene-heptanoyl-CoA | cytosol | 4.2.1.17 | NOEMGP_10640 or NOEMGP_10675 or NOEMGP_14210 or NOEMGP_15035 | -
trans-2-Methyl-5-isopropylhexa-2,5-dienoyl-CoA hydro-lyase | H2O + trans-2-Methyl-5-isopropylhexa-2,5-dienoyl-CoA ⇌ 3-Hydroxy-2,6-dimethyl-5-methylene-heptanoyl-CoA | cytosol | 4.2.1.17 | NOEMGP_10640 or NOEMGP_10675 or NOEMGP_14210 or NOEMGP_15035 | -
(S)-3-hydroxyacyl-CoA:NAD+ oxidoreductase | H+ + NADH + 3-Oxoadipyl-CoA → NAD + (3S)-3-Hydroxyadipyl-CoA | cytosol | 1.1.1.35 | NOEMGP_10635 or NOEMGP_14205 or NOEMGP_15045 | -
(3S)-3-hydroxyacyl-CoA hydro-lyase | H2O + 5-Carboxy-2-pentenoyl-CoA ⇌ H+ + (3S)-3-Hydroxyadipyl-CoA | cytosol | 4.2.1.17 | NOEMGP_10640 or NOEMGP_10675 or NOEMGP_14210 or NOEMGP_15035 | -
FACOAL140(ISO) | ATP + CoA + fa1 → PPi + AMP + fa1coa | cytosol | 6.2.1.3 | - | -
FACOAL150(anteiso) | ATP + CoA + fa4 → PPi + AMP + fa4coa | cytosol | 6.2.1.3 | - | -
FACOAL150(ISO) | ATP + CoA + fa3 → PPi + AMP + fa3coa | cytosol | 6.2.1.3 | - | -
FACOAL160(ISO) | ATP + CoA + fa6 → PPi + AMP + fa6coa | cytosol | 6.2.1.3 | - | -
FACOAL170(anteiso) | ATP + CoA + fa12 → PPi + AMP + fa12coa | cytosol | 6.2.1.3 | - | -
FACOAL170(ISO) | ATP + CoA + fa11 → PPi + AMP + fa11coa | cytosol | 6.2.1.3 | - | -
acyl-coenzyme A ligase | ATP + CoA + Myristic acid → PPi + H+ + AMP + Myristoyl-CoA | cytosol | 6.2.1.3 | - | -
(3S)-3-Hydroxyacyl-CoA hydro-lyase | (S)-3-Hydroxyacyl-CoA ⇌ H2O + trans-2-Enoyl-CoA | cytosol | 4.2.1.74 | NOEMGP_10640 or NOEMGP_10675 or NOEMGP_14210 or NOEMGP_15035 | -
(3R)-3-Hydroxyacyl-CoA hydro-lyase | (R)-3-Hydroxyacyl-CoA ⇌ H2O + cis-2,3-Dehydroacyl-CoA | cytosol | 4.2.1.17 | NOEMGP_10640 or NOEMGP_10675 or NOEMGP_14210 or NOEMGP_15035 | -
rxn07679 | 3-Hydroxy-OPC8-CoA ⇌ H2O + trans-2-Enoyl-OPC8-CoA | cytosol | 4.2.1.74 | NOEMGP_10640 or NOEMGP_10675 or NOEMGP_14210 or NOEMGP_15035 | -
rxn07683 | 3-Hydroxy-OPC6-CoA ⇌ H2O + trans-2-Enoyl-OPC6-CoA | cytosol | 4.2.1.74 | NOEMGP_10640 or NOEMGP_10675 or NOEMGP_14210 or NOEMGP_15035 | -
rxn07687 | 3-Hydroxy-OPC4-CoA ⇌ H2O + trans-2-Enoyl-OPC4-CoA | cytosol | 4.2.1.74 | NOEMGP_10640 or NOEMGP_10675 or NOEMGP_14210 or NOEMGP_15035 | -
3-hydroxy-5-methylhex-4-enoyl-CoA hydro-lyase | H2O + (2E)-5-Methylhexa-2,4-dienoyl-CoA ⇌ 3-Hydroxy-5-methylhex-4-enoyl-CoA | cytosol | 4.2.1.17 | NOEMGP_10640 or NOEMGP_10675 or NOEMGP_14210 or NOEMGP_15035 | -
3-hydroxy-5-methylhex-4-enoyl-CoA:NAD+ oxidoreductase | NAD + 3-Hydroxy-5-methylhex-4-enoyl-CoA ⇌ H+ + NADH + 5-Methyl-3-oxo-4-hexenoyl-CoA | cytosol | 1.1.1.35 | NOEMGP_10635 or NOEMGP_14205 or NOEMGP_15045 | -
3-hydroxyacyl-CoA dehydratase (3-hydroxyoctadecanoyl-CoA) | (S)-3-Hydroxyoctadecanoyl-CoA ⇌ H2O + (2E)-Octadecenoyl-CoA | cytosol | 4.2.1.17 | NOEMGP_10640 or NOEMGP_10675 or NOEMGP_14210 or NOEMGP_15035 | -
fatty-acid-CoA ligase (decanoate transport via vectoral Co-A coupling) | ATP [cytosol] + CoA [cytosol] + H+ [extracellular space] + Decanoate [extracellular space] → PPi [cytosol] + 2 H+ [cytosol] + AMP [cytosol] + Decanoyl-CoA [cytosol] | several | 6.2.1.3 | - | -
fatty-acid-CoA ligase (dodecanoate transport via vectoral Co-A coupling) | ATP [cytosol] + CoA [cytosol] + H+ [extracellular space] + ddca [extracellular space] → PPi [cytosol] + 2 H+ [cytosol] + AMP [cytosol] + Lauroyl-CoA [cytosol] | several | 6.2.1.3 | - | -
fatty-acid-CoA ligase (tetradecanoate transport via vectoral Co-A coupling) | ATP [cytosol] + CoA [cytosol] + H+ [extracellular space] + Myristic acid [extracellular space] → PPi [cytosol] + 2 H+ [cytosol] + AMP [cytosol] + Myristoyl-CoA [cytosol] | several | 6.2.1.3 | - | -
fatty-acid-CoA ligase (tetradecenoate transport via vectoral Co-A coupling) | ATP [cytosol] + CoA [cytosol] + H+ [extracellular space] + tetradecenoate [extracellular space] → PPi [cytosol] + H+ [cytosol] + AMP [cytosol] + Tetradecenoyl-CoA [cytosol] | several | 6.2.1.3 | - | -
fatty-acid-CoA ligase (hexadecanoate transport via vectoral Co-A coupling) | ATP [cytosol] + CoA [cytosol] + H+ [extracellular space] + Palmitate [extracellular space] → PPi [cytosol] + 2 H+ [cytosol] + AMP [cytosol] + Palmitoyl-CoA [cytosol] | several | 6.2.1.3 | - | -
fatty-acid-CoA ligase (hexadecenoate transport via vectoral Co-A coupling) | ATP [cytosol] + CoA [cytosol] + H+ [extracellular space] + hexadecenoate [extracellular space] → PPi [cytosol] + H+ [cytosol] + AMP [cytosol] + Hexadecenoyl-CoA [cytosol] | several | 6.2.1.3 | - | -
fatty-acid-CoA ligase (octadecanoate transport via vectoral Co-A coupling) | ATP [cytosol] + CoA [cytosol] + H+ [extracellular space] + ocdca [extracellular space] → PPi [cytosol] + 2 H+ [cytosol] + AMP [cytosol] + strcoa [cytosol] | several | 6.2.1.3 | - | -
fatty-acid-CoA ligase (octadecenoate transport via vectoral Co-A coupling) | ATP [cytosol] + CoA [cytosol] + H+ [extracellular space] + octadecenoate [extracellular space] → PPi [cytosol] + H+ [cytosol] + AMP [cytosol] + Octadecenoyl-CoA [cytosol] | several | 6.2.1.3 | - | -
fatty-acid-CoA ligase (hexanoate transport via vectoral Co-A coupling) | ATP [cytosol] + CoA [cytosol] + H+ [extracellular space] + Hexanoate [extracellular space] → PPi [cytosol] + 2 H+ [cytosol] + AMP [cytosol] + Hexanoyl-CoA [cytosol] | several | 6.2.1.3 | - | -
fatty-acid-CoA ligase (octanoate transport via vectoral Co-A coupling) | ATP [cytosol] + CoA [cytosol] + H+ [extracellular space] + octanoate [extracellular space] → PPi [cytosol] + 2 H+ [cytosol] + AMP [cytosol] + Octanoyl-CoA [cytosol] | several | 6.2.1.3 | - | -
3-hydroxyacyl-CoA dehydrogenase (3-oxooctadecanoyl-CoA) | NAD + (S)-3-Hydroxyoctadecanoyl-CoA → H+ + NADH + 3-Oxostearoyl-CoA | cytosol | 1.1.1.35 | NOEMGP_10635 or NOEMGP_14205 or NOEMGP_15045 | -
3-ketoacyl-CoA thiolase | CoA + 3-Oxostearoyl-CoA → H+ + Acetyl-CoA + Palmitoyl-CoA | cytosol | 2.3.1.9, 2.3.1.16 | NOEMGP_10645 or NOEMGP_14215 or NOEMGP_15040 | -
octanoyl-CoA ligase | ATP + CoA + octanoate → PPi + H+ + AMP + Octanoyl-CoA | cytosol | 6.2.1.3 | - | -
fatty-acid--CoA ligase (octadecynoate) | ATP + CoA + octadecynoate → PPi + AMP + Octadecynoyl-CoA | cytosol | 6.2.1.3 | - | -
acyl-coenzyme A ligase | ATP + CoA + ocdca → PPi + H+ + AMP + strcoa | cytosol | 6.2.1.3 | - | -
acyl-coenzyme A ligase | ATP + CoA + ddca → PPi + H+ + AMP + Lauroyl-CoA | cytosol | 6.2.1.3 | - | -
fatty-acid--CoA ligase (decanoate), peroxisomal | ATP + CoA + Decanoate → PPi + H+ + AMP + Decanoyl-CoA | cytosol | 6.2.1.3 | - | -
fatty-acid--CoA ligase (Iso-C16:1) | ATP + CoA + Fatty acid (Iso-C16:1) ⇌ PPi + H+ + AMP + Iso-C16:1 CoA | cytosol | 6.2.1.3 | - | -
fatty-acid--CoA ligase (anteiso-C17:1) | ATP + CoA + Fatty acid (Anteiso-C17:1) ⇌ PPi + H+ + AMP + Anteiso-C17:1 CoA | cytosol | 6.2.1.3 | - | -
fatty-acid--CoA ligase (Iso-C17:1) | ATP + CoA + Fatty acid (Iso-C17:1) ⇌ PPi + H+ + AMP + Iso-C17:1 CoA | cytosol | 6.2.1.3 | - | -
fatty-acid--CoA ligase (Iso-C14:0) | ATP + CoA + fa1 → PPi + AMP + Iso-C14:0 CoA | cytosol | 6.2.1.3 | - | -
fatty-acid--CoA ligase (anteiso-C15:0) | ATP + CoA + fa4 → PPi + AMP + Anteiso-C15:0 CoA | cytosol | 6.2.1.3 | - | -
fatty-acid--CoA ligase (Iso-C15:0) | ATP + CoA + fa3 → PPi + AMP + Iso-C15:0 CoA | cytosol | 6.2.1.3 | - | -
fatty-acid--CoA ligase (Iso-C16:0) | ATP + CoA + fa6 → PPi + AMP + Iso-C16:0 CoA | cytosol | 6.2.1.3 | - | -
fatty-acid--CoA ligase (Iso-C17:0) | ATP + CoA + fa11 → PPi + AMP + Iso-C17:0 CoA | cytosol | 6.2.1.3 | - | -
acyl coa transferase (c18:1(c9)) | ATP + CoA + Oleate → PPi + H+ + AMP + cis-octadec-9-enoyl-coa | cytosol | 6.2.1.3 | - | -
3-Hydroxy-2-methylpropanoate:NAD+ oxidoreductase | NAD + (2R)-3-hydroxy-2-methylpropanoate ⇌ H+ + NADH + (2S)-2-methyl-3-oxopropanoate | cytosol | 1.1.1.35 | NOEMGP_10635 or NOEMGP_14205 or NOEMGP_15045 | -

Genes: NOEMGP_10645, NOEMGP_14215, NOEMGP_15040, NOEMGP_08315, NOEMGP_09935, NOEMGP_10630, NOEMGP_10690, NOEMGP_13935, NOEMGP_10635, NOEMGP_14205, NOEMGP_15045, NOEMGP_10640, NOEMGP_10675, NOEMGP_14210, NOEMGP_15035

Subsystem: oleate beta-oxidation